Transport, Nuclear in Escherichia coli K-12
Subsystem of Escherichia coli str. K-12 substr. MG1655 merged with RP_model_1_1 (brsynth/rptools), a genome-scale metabolic model of Escherichia coli K-12. It holds 3 reactions and 5 genes.
The model file names no subsystems; reactions are grouped by the subsystem or pathway that their identifiers have in BiGG, VMH, KEGG or MetaCyc, so a group may be only a fragment of its pathway.

1. R1080E900
   4-aminobutanoate [periplasmic space] <=> 4-aminobutanoate [extracellular region]
   Genes: OMPC_ECOLI or OMPF_ECOLI or OMPN_ECOLI or PHOE_ECOLI

2. R224F566B
   L-aspartate [periplasmic space] <=> L-aspartate [extracellular region]
   Genes: OMPC_ECOLI or OMPF_ECOLI or OMPN_ECOLI or PHOE_ECOLI

3. RB5C3620F
   H(+) [periplasmic space] + 2-oxoglutarate [periplasmic space] <=> H(+) [cytoplasm] + 2-oxoglutarate [cytoplasm]
   Genes: KGTP_ECOLI